Exchange and demand reactions in Enterobacter roggenkampii
Subsystem of 1812935.7 (emmamglass/ProbioticsAndWomensHealth), a genome-scale metabolic model of Enterobacter roggenkampii. It holds 46 reactions.

Boundary reactions, cytosol, leaves the system: Biomass.
Boundary reactions, extracellular, both ways: Mn2+; Ca2+; Co2+; L-Tyrosine; K+; Citrate; Fe2+; Citrulline; L-Cysteine; Choline; Nicotinamide; L-Histidine; Deoxycytidine; Adenosine; Malonate; Thiamin; Na+; L-Leucine; L-Methionine; Phosphate; Mg; BIOT; Riboflavin; L-Tryptophan; L-Phenylalanine; Isocitrate; Folate; Pyridoxol; Cl-; H+; H2O; L-Alanine; L-Arginine; L-Asparagine; L-Aspartate; L-Glutamine; L-Glutamate; Glycine; L-Isoleucine; L-Lysine; L-Proline; L-Serine; L-Threonine; L-Valine; D-Glucose.